EMBL GEMs Kallipyga gabonensis GM4: Lipids
Organism: Kallipyga gabonensis GM4
4 reactions and 1 gene.
The model file names no subsystems; reactions are grouped by the subsystem or pathway that their identifiers have in BiGG, VMH, KEGG or MetaCyc, so a group may be only a fragment of its pathway.

1. Acetyl CoA C acyltransferase  decanoyl CoA (ACACT5r_1), EC 2.3.1.16
   Acetyl-CoA + Decanoyl CoA <=> 3-Oxododecanoyl-CoA + CoA  (cytosol)

2. Acetyl CoA C acyltransferase  dodecanoyl CoA (ACACT6r_1)
   Acetyl-CoA + Dodecanoyl CoA n C120CoA <=> 3-Oxotetradecanoyl-CoA + CoA  (cytosol)

3. Acyl CoA dehydrogenase  decanoyl CoA (ACOAD4_1), EC 1.1.1, 1.3.99.3
   NAD+ + Decanoyl CoA <=> Trans-Dec-2-enoyl-CoA + H+ + NADH  (cytosol)
   Genes: WP_074017962.1

4. Acyl CoA dehydrogenase  dodecanoyl CoA (ACOAD5_1)
   NAD+ + Dodecanoyl CoA n C120CoA <=> H+ + NADH + Trans Dodec 2 enoyl CoA  (cytosol)
   Genes: WP_074017962.1